Lactobacillus_johnsonii_MAG_01_testmultiplegenomes (TheMEMOLab/SalmonMicrobialGenomeAtlas_SMGA): Pyruvate metabolism
Organism: Lactobacillus johnsonii
12 reactions and 10 genes.

reaction | equation | compartment | EC | gene rule | PMID
acetaldehyde dehydrogenase (acetylating) | Acetaldehyde + Coenzyme A + Nicotinamide adenine dinucleotide ⇌ Acetyl-CoA + proton + Nicotinamide adenine dinucleotide - reduced | cytosol | 1.2.1.10 | Lactobacillus_johnsonii_MAG_01__testmultiplegenomes.RAST.CDS.774 or Lactobacillus_johnsonii_MAG_01__testmultiplegenomes.RAST.CDS.774 | -
phosphotransacetylase | Acetyl-CoA + hydrogenphosphate ⇌ Acetyl phosphate + Coenzyme A | cytosol | 2.3.1.8 | Lactobacillus_johnsonii_MAG_01__testmultiplegenomes.RAST.CDS.580 | -
acetate kinase | Acetate + ATP ⇌ Acetyl phosphate + ADP | cytosol | 2.7.2.1, 2.7.2.15 | Lactobacillus_johnsonii_MAG_01__testmultiplegenomes.RAST.CDS.135 or Lactobacillus_johnsonii_MAG_01__testmultiplegenomes.RAST.CDS.608 | -
alcohol dehydrogenase (glycerol) | D-Glyceraldehyde + proton + Nicotinamide adenine dinucleotide - reduced ⇌ Glycerol + Nicotinamide adenine dinucleotide | cytosol | 1.1.1.21, 1.1.1.72 | Lactobacillus_johnsonii_MAG_01__testmultiplegenomes.RAST.CDS.774 | -
alcohol dehydrogenase Propanal | proton + Nicotinamide adenine dinucleotide - reduced + Propanal ⇌ Nicotinamide adenine dinucleotide + 1-Propanol | cytosol | - | Lactobacillus_johnsonii_MAG_01__testmultiplegenomes.RAST.CDS.774 | -
Dihydroxyacetone phosphotransferase | glycerone + Phosphoenolpyruvate → Dihydroxyacetone phosphate + Pyruvate | cytosol | 2.7.1.121 | Lactobacillus_johnsonii_MAG_01__testmultiplegenomes.RAST.CDS.197 or Lactobacillus_johnsonii_MAG_01__testmultiplegenomes.RAST.CDS.517 | -
D-Lactate Dehydrogenase | D-lactate + Nicotinamide adenine dinucleotide ⇌ proton + Nicotinamide adenine dinucleotide - reduced + Pyruvate | cytosol | 1.1.1.28 | Lactobacillus_johnsonii_MAG_01__testmultiplegenomes.RAST.CDS.94 | -
pyruvate formate lyase | Coenzyme A + Pyruvate → Acetyl-CoA + Formate | cytosol | 2.3.1.54 | - | -
pyruvate oxidase | proton + O2 + hydrogenphosphate + Pyruvate → Acetyl phosphate + Carbon dioxide + Hydrogen peroxide | cytosol | - | Lactobacillus_johnsonii_MAG_01__testmultiplegenomes.RAST.CDS.792 | -
D-lactate dehydrogenase | D-lactate + Ubiquinone-8 → Pyruvate + Ubiquinol-8 | cytosol | - | Lactobacillus_johnsonii_MAG_01__testmultiplegenomes.RAST.CDS.94 | -
L-Lactate dehydrogenase (ubiquinone) | L-lactate + Ubiquinone-8 → Pyruvate + Ubiquinol-8 | cytosol | 1.1.2.3 | Lactobacillus_johnsonii_MAG_01__testmultiplegenomes.RAST.CDS.753 or Lactobacillus_johnsonii_MAG_01__testmultiplegenomes.RAST.CDS.783 | -
L-Lactate dehydrogenase (menaquinone) | L-lactate + Menaquinone 8 → Menaquinol 8 + Pyruvate | cytosol | 1.1.2.3 | Lactobacillus_johnsonii_MAG_01__testmultiplegenomes.RAST.CDS.783 or Lactobacillus_johnsonii_MAG_01__testmultiplegenomes.RAST.CDS.753 | -